Pyruvate metabolism in Streptococcus agalactiae BSU442
Subsystem of AGORA2 Streptococcus agalactiae BSU442, a genome-scale metabolic model of Streptococcus agalactiae BSU442, version 2.01. It holds 22 reactions and 36 genes.

1. acetate kinase, EC 2.7.2.1
   Acetate + ATP <=> Acetyl phosphate + ADP  (cytosol)
   Genes: WP_000047534.1 or SAG0097_RS116435
   MetaNetX MNXR390

2. phosphotransacetylase, EC 2.3.1.8
   Acetyl-CoA + phosphate <=> Acetyl phosphate + CoA  (cytosol)
   Genes: WP_032455382.1 or SAG0097_RS119550
   MetaNetX MNXR4502

3. acetoin dehydrogenase, EC 1.1.1.5
   (R)-Acetoin + NAD+ => Diacetyl + H+ + NADH  (cytosol)
   Genes: SAG0097_RS121190
   MetaNetX MNXR15024

4. (R)-Acetoin racemase
   (R)-Acetoin <=> (S)-Acetoin  (cytosol)
   Genes: WP_000106179.1 or SAG0097_RS119050

5. alcohol dehydrogenase (glycerol), EC 1.1.1.1
   D-Glyceraldehyde + H+ + NADH <=> Glycerol + NAD+  (cytosol)
   Genes: SAG0097_RS114950 or SAG0097_RS114945 or QOR44_RS07990
   MetaNetX MNXR68334

6. S lactate acetaldehyde lyase formate forming
   L-lactate => Acetaldehyde + Formate  (cytosol)
   Genes: SAG0097_RS113745

7. acetaldehyde dehydrogenase (acetylating), EC 1.2.1.10
   Acetaldehyde + CoA + NAD+ <=> Acetyl-CoA + H+ + NADH  (cytosol)
   Genes: SAG0097_RS114945
   MetaNetX MNXR353

8. Acetyl-CoA:carbon-dioxide ligase (ADP-forming), EC 6.4.1.2
   Acetyl-CoA + Carboxybiotin-carboxyl-carrier protein => Holocarboxylase (biotin covalent bound to Lys residue of apoC) + Malonyl-CoA  (cytosol)
   Genes: SAG0097_RS120745 and SAG0097_RS120750
   MetaNetX MNXR48676

9. L-Lactate dehydrogenase, irreversible
   2 Ferricytochrome c + L-lactate => 2 Ferrocytochrome C + 2 H+ + Pyruvate  (cytosol)
   Genes: QOR44_RS04470 or WP_000197054.1 or SAG0097_RS113830 or SAG0097_RS120630

10. 2-aceto-2-hydroxybutanoate synthase, EC 2.2.1.6
   2-Oxobutanoate + H+ + Pyruvate => (S)-2-Aceto-2-hydroxybutanoate + CO2  (cytosol)
   Genes: WP_000140346.1
   MetaNetX MNXR76182

11. D-Lactate Dehydrogenase, EC 1.1.1.28
   D-lactate + NAD+ <=> H+ + NADH + Pyruvate  (cytosol)
   Genes: SAG0097_RS114085 or SAG0097_RS114085
   Rhea 16372; KEGG R00704; MetaNetX MNXR101037

12. pyruvate formate lyase, EC 2.3.1.54
   CoA + Pyruvate => Acetyl-CoA + Formate  (cytosol)
   Genes: (SAG0097_RS117810 or SAG0097_RS120045) or (SAG0097_RS120015 or SAG0097_RS113225)
   MetaNetX MNXR4175

13. L-Lactate dehydrogenase (ubiquinone), EC 1.1.2.3
   L-lactate + Ubiquinone-8 => Pyruvate + Ubiquinol-8  (cytosol)
   Genes: WP_000197054.1 or SAG0097_RS113830 or SAG0097_RS120630 or QOR44_RS04470
   MetaNetX MNXR55668

14. L-Lactate dehydrogenase (menaquinone), EC 1.1.2.3
   L-lactate + Menaquinone 8 => Menaquinol 8 + Pyruvate  (cytosol)
   Genes: QOR44_RS04470 or SAG0097_RS113830 or SAG0097_RS120630 or WP_000197054.1
   MetaNetX MNXR69304

15. Malic Enzyme (NADP), EC 1.1.1.40
   L-malate + NADP+ => CO2 + NADPH + Pyruvate  (cytosol)
   Genes: SAG0097_RS111830
   Rhea 18256; KEGG R00216; MetaNetX MNXR101443

16. phosphoenolpyruvate carboxylase, reversible, EC 4.1.1.31
   H+ + Oxaloacetate + phosphate <=> CO2 + H2O + Phosphoenolpyruvate  (cytosol)
   Genes: SAG0097_RS116850 or WP_000019272.1
   MetaNetX MNXR4381

17. Dihydroxyacetone phosphotransferase, EC 2.7.1.121
   glycerone + Phosphoenolpyruvate => Dihydroxyacetone phosphate + Pyruvate  (cytosol)
   Genes: SAG0097_RS112445 or SAG0097_RS112445 or SAG0097_RS112440 or SAG0097_RS112435
   MetaNetX MNXR1539

18. Pyrophosphate:acetate phosphotransferase
   Acetate + Diphosphate => Acetyl phosphate + phosphate  (cytosol)
   Genes: WP_000237851.1 or arcC or SAG0097_RS120505 or SAG0097_RS115385
   MetaNetX MNXR8294

19. D-Lactate dehydrogenase irreversible, EC 1.1.2.4, 1.1.2.5
   2 Ferricytochrome c + D-lactate => 2 Ferrocytochrome C + 2 H+ + Pyruvate  (cytosol)
   Genes: SAG0097_RS114085
   MetaNetX MNXR68632

20. Hydroxyacylglutathione Hydrolase, EC 3.1.2.6
   H2O + (R)-S-lactoylglutathionate(1-) => Reduced glutathione + H+ + D-lactate  (cytosol)
   Genes: SAG0097_RS121185
   Rhea 25248; KEGG R01736; MetaNetX MNXR100353

21. Lactoylglutathione Lyase, EC 4.4.1.5
   Reduced glutathione + methylglyoxal => (R)-S-lactoylglutathionate(1-)  (cytosol)
   Genes: SAG0097_RS118475 or gloA
   Rhea 19072; KEGG R02530; MetaNetX MNXR100355

22. D-lactate dehydrogenase, EC 1.1.2.4
   D-lactate + Ubiquinone-8 => Pyruvate + Ubiquinol-8  (cytosol)
   Genes: SAG0097_RS114085
   MetaNetX MNXR69308

Genes: SAG0097_RS114945, SAG0097_RS120745, SAG0097_RS120750, WP_000140346.1, WP_000047534.1, SAG0097_RS116435, SAG0097_RS121190, WP_000106179.1, SAG0097_RS119050, SAG0097_RS114950, QOR44_RS07990, SAG0097_RS112445, SAG0097_RS112440, SAG0097_RS112435, SAG0097_RS114085, SAG0097_RS121185, SAG0097_RS113745, SAG0097_RS118475, gloA, QOR44_RS04470, WP_000197054.1, SAG0097_RS113830, SAG0097_RS120630, SAG0097_RS111830, SAG0097_RS117810, SAG0097_RS120045, SAG0097_RS120015, SAG0097_RS113225, SAG0097_RS116850, WP_000019272.1, WP_000237851.1, arcC, SAG0097_RS120505, SAG0097_RS115385, WP_032455382.1, SAG0097_RS119550